Alanine and Aspartate Metabolism in Escherichia coli (genome 562.55115)
Subsystem of BiGGr 562_55115, a genome-scale metabolic model of Escherichia coli (genome 562.55115). It holds 9 reactions and 13 genes.
The model file names no subsystems; reactions are grouped by the subsystem or pathway that their identifiers have in BiGG, VMH, KEGG or MetaCyc, so a group may be only a fragment of its pathway.

- L-alanine <=> D-alanine in the cytosol. alanine racemase (EC 5.1.1.1), encoded by GDOOONCH_01156 or GDOOONCH_03955.
- FAD + D-alanine + H2O => FADH2(2-) + ammonium + pyruvate in the cytosol. D-Amino acid dehydrogenase, encoded by GDOOONCH_01155.
- 2-oxoglutarate(2-) + L-alanine <=> L-glutamate(1-) + pyruvate in the cytosol. L-alanine transaminase (EC 2.6.1.2), encoded by GDOOONCH_02180 or GDOOONCH_02256.
- 2-oxoglutarate(2-) + L-aspartate(1-) <=> L-glutamate(1-) + oxaloacetate(2-) in the cytosol. aspartate transaminase (EC 2.6.1.1), encoded by GDOOONCH_00922 or GDOOONCH_03956.
- L-asparagine + H2O => L-aspartate(1-) + ammonium in the periplasm. L-asparaginase (EC 3.5.1.1, 3.5.1.38, 3.5.5.4), encoded by GDOOONCH_02784.
- L-aspartate(1-) => fumarate(2-) + ammonium in the cytosol. L-aspartase (EC 4.3.1.1), encoded by GDOOONCH_04047.
- L-asparagine + H2O => L-aspartate(1-) + ammonium in the cytosol. L-asparaginase (EC 3.5.1.1, 3.5.1.38, 3.5.5.4), encoded by GDOOONCH_01717 or GDOOONCH_00793.
- L-aspartate(1-) + ATP(4-) + ammonium => adenosine 5'-monophosphate(2-) + L-asparagine + hydron + diphosphate(3-) in the cytosol. asparagine synthetase (EC 6.3.1.1, 6.3.5.4), encoded by GDOOONCH_03622 or GDOOONCH_00636.
- L-aspartate(1-) + ATP(4-) + L-glutamine + H2O => adenosine 5'-monophosphate(2-) + L-asparagine + L-glutamate(1-) + hydron + diphosphate(3-) in the cytosol. asparagine synthase (glutamine-hydrolysing) (EC 6.3.5.4), encoded by GDOOONCH_00636.